Unsaturated Fatty Acid Biosynthesis; Biotin Biosynthesis in an organism or community that the file does not name
Subsystem of 2016_01_18_meoh_models (marichards/methanococcus), a genome-scale metabolic model of an organism or community that the file does not name. It holds 10 reactions and 1 gene.

1. FACOAL150(ISO), EC 6.2.1.3
   H+ + CoA + ATP + fa3 => PPi + AMP + fa3coa  (cytosol)
   Genes: mmp0566

2. FACOAL160(ISO), EC 6.2.1.3
   H+ + CoA + ATP + fa6 => PPi + AMP + fa6coa  (cytosol)
   Genes: mmp0566

3. FACOAL170(ISO), EC 6.2.1.3
   H+ + CoA + ATP + fa11 => PPi + AMP + fa11coa  (cytosol)
   Genes: mmp0566

4. fatty-acid--CoA ligase (octadecanoate), EC 6.2.1.3
   H+ + CoA + ATP + ocdca => PPi + AMP + strcoa  (cytosol)
   Genes: mmp0566

5. FACOAL140(ISO), EC 6.2.1.3
   H+ + CoA + ATP + fa1 => PPi + AMP + fa1coa  (cytosol)
   Genes: mmp0566

6. FACOAL150(anteiso), EC 6.2.1.3
   H+ + CoA + ATP + fa4 => PPi + AMP + fa4coa  (cytosol)
   Genes: mmp0566

7. FACOAL170(anteiso), EC 6.2.1.3
   H+ + CoA + ATP + fa12 => PPi + AMP + fa12coa  (cytosol)
   Genes: mmp0566

8. fatty-acid--CoA ligase (tetradecanoate), EC 6.2.1.3
   H+ + CoA + ATP + Myristic acid => PPi + AMP + Myristoyl-CoA  (cytosol)
   Genes: mmp0566

9. fatty-acid--CoA ligase (octadecenoate), EC 6.2.1.3
   H+ + CoA + ATP + octadecenoate => PPi + AMP + Octadecenoyl-CoA  (cytosol)
   Genes: mmp0566

10. fatty-acid--CoA ligase (hexadecenoate), peroxisomal, EC 6.2.1.3
   H+ + CoA + ATP + hexadecenoate => PPi + AMP + Hexadecenoyl-CoA  (cytosol)
   Genes: mmp0566